# Biosynthesis of amino acids - Lachnoclostridium phytofermentans
KEGG pathway cpy01230
Organism: Lachnoclostridium phytofermentans (Prokaryotes > Bacteria > Clostridia > Lachnoclostridium)
Projected from a reference pathway through KEGG orthologs, so not all of it need apply to this organism.
Class: Pathway map

Valine/isoleucine biosynthesis, pyruvate => valine / 2-oxobutanoate => isoleucine (module M00019, complete in this genome)
1) Pyruvate => (S)-2-Acetolactate. (S)-2-Acetolactate + CO2 <=> 2 Pyruvate (R00226, EC 2.2.1.6). Catalysed by acetolactate synthase I/II/III large subunit: Cphy_3347; acetolactate synthase I/III small subunit: Cphy_3021.
2) (S)-2-Acetolactate <=> 3-Hydroxy-3-methyl-2-oxobutanoic acid (R05071, EC 1.1.1.86). Catalysed by ketol-acid reductoisomerase: Cphy_3020.
3) 3-Hydroxy-3-methyl-2-oxobutanoic acid => (R)-2,3-Dihydroxy-3-methylbutanoate. (R)-2,3-Dihydroxy-3-methylbutanoate + NADP+ <=> 3-Hydroxy-3-methyl-2-oxobutanoic acid + NADPH + H+ (R04440, EC 1.1.1.86). Catalysed by ketol-acid reductoisomerase: Cphy_3020.
Alternative to steps 2-3: (S)-2-Acetolactate => (R)-2,3-Dihydroxy-3-methylbutanoate. (R)-2,3-Dihydroxy-3-methylbutanoate + NADP+ <=> (S)-2-Acetolactate + NADPH + H+ (R04439, EC 1.1.1.86). Catalysed by ketol-acid reductoisomerase: Cphy_3020.
4) (R)-2,3-Dihydroxy-3-methylbutanoate => 3-Methyl-2-oxobutanoic acid. (R)-2,3-Dihydroxy-3-methylbutanoate <=> 3-Methyl-2-oxobutanoic acid + H2O (R04441, EC 4.2.1.9). Catalysed by dihydroxy-acid dehydratase: Cphy_3348, Cphy_3830.
5) 3-Methyl-2-oxobutanoic acid <=> L-Valine. L-Valine + 2-Oxoglutarate <=> 3-Methyl-2-oxobutanoic acid + L-Glutamate (R01214, EC 2.6.1.42). Catalysed by branched-chain amino acid aminotransferase: Cphy_0537.
6) New starting compound: 2-Oxobutanoate => (S)-2-Aceto-2-hydroxybutanoate. Pyruvate + 2-Oxobutanoate <=> (S)-2-Aceto-2-hydroxybutanoate + CO2 (R08648, EC 2.2.1.6). Catalysed by acetolactate synthase I/II/III large subunit: Cphy_3347; acetolactate synthase I/III small subunit: Cphy_3021.
7) (S)-2-Aceto-2-hydroxybutanoate <=> (R)-3-Hydroxy-3-methyl-2-oxopentanoate (R05069, EC 1.1.1.86). Catalysed by ketol-acid reductoisomerase: Cphy_3020.
8) (R)-3-Hydroxy-3-methyl-2-oxopentanoate => (R)-2,3-Dihydroxy-3-methylpentanoate. (R)-2,3-Dihydroxy-3-methylpentanoate + NADP+ <=> (R)-3-Hydroxy-3-methyl-2-oxopentanoate + NADPH + H+ (R05068, EC 1.1.1.86). Catalysed by ketol-acid reductoisomerase: Cphy_3020.
9) (R)-2,3-Dihydroxy-3-methylpentanoate => (S)-3-Methyl-2-oxopentanoic acid. (R)-2,3-Dihydroxy-3-methylpentanoate <=> (S)-3-Methyl-2-oxopentanoic acid + H2O (R05070, EC 4.2.1.9). Catalysed by dihydroxy-acid dehydratase: Cphy_3348, Cphy_3830.
10) (S)-3-Methyl-2-oxopentanoic acid <=> L-Isoleucine. L-Isoleucine + 2-Oxoglutarate <=> (S)-3-Methyl-2-oxopentanoic acid + L-Glutamate (R02199, EC 2.6.1.42). Catalysed by branched-chain amino acid aminotransferase: Cphy_0537.

Lysine biosynthesis, DAP aminotransferase pathway, aspartate => lysine (module M00527, complete in this genome)
1) L-Aspartate => 4-Phospho-L-aspartate. ATP + L-Aspartate <=> ADP + 4-Phospho-L-aspartate (R00480, EC 2.7.2.4). Catalysed by aspartate kinase: Cphy_2352, Cphy_3600.
2) 4-Phospho-L-aspartate => L-Aspartate 4-semialdehyde. L-Aspartate 4-semialdehyde + Orthophosphate + NADP+ <=> 4-Phospho-L-aspartate + NADPH + H+ (R02291, EC 1.2.1.11). Catalysed by aspartate-semialdehyde dehydrogenase: Cphy_0426.
3) L-Aspartate 4-semialdehyde => (2S,4S)-4-Hydroxy-2,3,4,5-tetrahydrodipicolinate. L-Aspartate 4-semialdehyde + Pyruvate <=> (2S,4S)-4-Hydroxy-2,3,4,5-tetrahydrodipicolinate + H2O (R10147, EC 4.3.3.7). Catalysed by 4-hydroxy-tetrahydrodipicolinate synthase: Cphy_3482.
4) (2S,4S)-4-Hydroxy-2,3,4,5-tetrahydrodipicolinate => 2,3,4,5-Tetrahydrodipicolinate. 2,3,4,5-Tetrahydrodipicolinate + NAD+ + H2O <=> (2S,4S)-4-Hydroxy-2,3,4,5-tetrahydrodipicolinate + NADH + H+ (R04198, EC 1.17.1.8). Catalysed by 4-hydroxy-tetrahydrodipicolinate reductase: Cphy_3481. Alternatively: 2,3,4,5-Tetrahydrodipicolinate + NADP+ + H2O <=> (2S,4S)-4-Hydroxy-2,3,4,5-tetrahydrodipicolinate + NADPH + H+ (R04199, EC 1.17.1.8). Catalysed by 4-hydroxy-tetrahydrodipicolinate reductase: Cphy_3481.
5) 2,3,4,5-Tetrahydrodipicolinate => LL-2,6-Diaminoheptanedioate. LL-2,6-Diaminoheptanedioate + 2-Oxoglutarate <=> 2,3,4,5-Tetrahydrodipicolinate + L-Glutamate + H2O (R07613, EC 2.6.1.83). Catalysed by LL-diaminopimelate aminotransferase: Cphy_0631.
6) LL-2,6-Diaminoheptanedioate <=> meso-2,6-Diaminoheptanedioate (R02735, EC 5.1.1.7). Catalysed by diaminopimelate epimerase: Cphy_0630, Cphy_2337.
7) meso-2,6-Diaminoheptanedioate => L-Lysine. meso-2,6-Diaminoheptanedioate <=> L-Lysine + CO2 (R00451, EC 4.1.1.20). Catalysed by diaminopimelate decarboxylase: Cphy_0302.

Histidine biosynthesis, PRPP => histidine (module M00026, complete in this genome)
1) 5-Phospho-alpha-D-ribose 1-diphosphate => 1-(5-Phospho-D-ribosyl)-ATP. 1-(5-Phospho-D-ribosyl)-ATP + Diphosphate <=> ATP + 5-Phospho-alpha-D-ribose 1-diphosphate (R01071, EC 2.4.2.17). Catalysed by ATP phosphoribosyltransferase: Cphy_2786; ATP phosphoribosyltransferase regulatory subunit: Cphy_2787.
2) 1-(5-Phospho-D-ribosyl)-ATP => Phosphoribosyl-AMP. 1-(5-Phospho-D-ribosyl)-ATP + H2O <=> Phosphoribosyl-AMP + Diphosphate (R04035, EC 3.6.1.31). Catalysed by phosphoribosyl-AMP cyclohydrolase / phosphoribosyl-ATP pyrophosphohydrolase: Cphy_2782.
3) Phosphoribosyl-AMP => 5-(5-Phospho-D-ribosylaminoformimino)-1-(5-phosphoribosyl)-imidazole-4-carboxamide. Phosphoribosyl-AMP + H2O <=> 5-(5-Phospho-D-ribosylaminoformimino)-1-(5-phosphoribosyl)-imidazole-4-carboxamide (R04037, EC 3.5.4.19). Catalysed by phosphoribosyl-AMP cyclohydrolase / phosphoribosyl-ATP pyrophosphohydrolase: Cphy_2782.
4) 5-(5-Phospho-D-ribosylaminoformimino)-1-(5-phosphoribosyl)-imidazole-4-carboxamide <=> N-(5'-Phospho-D-1'-ribulosylformimino)-5-amino-1-(5''-phospho-D-ribosyl)-4-imidazolecarboxamide (R04640, EC 5.3.1.16). Catalysed by phosphoribosylformimino-5-aminoimidazole carboxamide ribotide isomerase: Cphy_2783.
5) N-(5'-Phospho-D-1'-ribulosylformimino)-5-amino-1-(5''-phospho-D-ribosyl)-4-imidazolecarboxamide => D-erythro-1-(Imidazol-4-yl)glycerol 3-phosphate. N-(5'-Phospho-D-1'-ribulosylformimino)-5-amino-1-(5''-phospho-D-ribosyl)-4-imidazolecarboxamide + L-Glutamine <=> D-erythro-1-(Imidazol-4-yl)glycerol 3-phosphate + 1-(5'-Phosphoribosyl)-5-amino-4-imidazolecarboxamide + L-Glutamate (R04558, EC 4.3.2.10). Catalysed by imidazole glycerol-phosphate synthase subunit HisF: Cphy_2840; imidazole glycerol-phosphate synthase subunit HisH: Cphy_2841.
6) D-erythro-1-(Imidazol-4-yl)glycerol 3-phosphate => 3-(Imidazol-4-yl)-2-oxopropyl phosphate. D-erythro-1-(Imidazol-4-yl)glycerol 3-phosphate <=> 3-(Imidazol-4-yl)-2-oxopropyl phosphate + H2O (R03457, EC 4.2.1.19). Catalysed by imidazoleglycerol-phosphate dehydratase: Cphy_2784.
7) 3-(Imidazol-4-yl)-2-oxopropyl phosphate => L-Histidinol phosphate. L-Histidinol phosphate + 2-Oxoglutarate <=> 3-(Imidazol-4-yl)-2-oxopropyl phosphate + L-Glutamate (R03243, EC 2.6.1.9). Catalysed by histidinol-phosphate aminotransferase: Cphy_3529.
8) L-Histidinol phosphate => L-Histidinol. L-Histidinol phosphate + H2O <=> L-Histidinol + Orthophosphate (R03013, EC 3.1.3.15). Catalysed by histidinol-phosphatase (PHP family): Cphy_2094, Cphy_2903.
9) L-Histidinol => L-Histidinal. L-Histidinol + NAD+ <=> L-Histidinal + NADH + H+ (R03012, EC 1.1.1.23). Catalysed by histidinol dehydrogenase: Cphy_2785.
10) L-Histidinal => L-Histidine. L-Histidinal + H2O + NAD+ <=> L-Histidine + NADH + H+ (R01163, EC 1.1.1.23). Catalysed by histidinol dehydrogenase: Cphy_2785.

Tryptophan biosynthesis, chorismate => tryptophan (module M00023, complete in this genome)
1) Chorismate => Anthranilate. Chorismate + Ammonia <=> Anthranilate + Pyruvate + H2O (R00985, EC 4.1.3.27). Catalysed by anthranilate synthase component I: Cphy_3848; anthranilate synthase component II: Cphy_3847. Alternatively: Chorismate + L-Glutamine <=> Anthranilate + Pyruvate + L-Glutamate (R00986, EC 4.1.3.27). Catalysed by anthranilate synthase component I: Cphy_3848; anthranilate synthase component II: Cphy_3847.
2) Anthranilate => N-(5-Phospho-D-ribosyl)anthranilate. N-(5-Phospho-D-ribosyl)anthranilate + Diphosphate <=> Anthranilate + 5-Phospho-alpha-D-ribose 1-diphosphate (R01073, EC 2.4.2.18). Catalysed by anthranilate phosphoribosyltransferase: Cphy_3846.
3) N-(5-Phospho-D-ribosyl)anthranilate <=> 1-(2-Carboxyphenylamino)-1-deoxy-D-ribulose 5-phosphate (R03509, EC 5.3.1.24). Catalysed by phosphoribosylanthranilate isomerase: Cphy_3844.
4) 1-(2-Carboxyphenylamino)-1-deoxy-D-ribulose 5-phosphate => Indoleglycerol phosphate. 1-(2-Carboxyphenylamino)-1-deoxy-D-ribulose 5-phosphate <=> Indoleglycerol phosphate + CO2 + H2O (R03508, EC 4.1.1.48). Catalysed by indole-3-glycerol phosphate synthase: Cphy_3845.
5) Indoleglycerol phosphate => L-Tryptophan. L-Serine + Indoleglycerol phosphate <=> L-Tryptophan + D-Glyceraldehyde 3-phosphate + H2O (R02722, EC 4.2.1.20). Catalysed by tryptophan synthase alpha chain: Cphy_3842; tryptophan synthase beta chain: Cphy_3843; tryptophan synthase beta chain: Cphy_3172.

Glycolysis, core module involving three-carbon compounds (module M00002, complete in this genome)
1) Glycerone phosphate <=> D-Glyceraldehyde 3-phosphate. D-Glyceraldehyde 3-phosphate <=> Glycerone phosphate (R01015, EC 5.3.1.1). Catalysed by triosephosphate isomerase (TIM): Cphy_2874.
2) D-Glyceraldehyde 3-phosphate <=> 3-Phospho-D-glyceroyl phosphate. D-Glyceraldehyde 3-phosphate + Orthophosphate + NAD+ <=> 3-Phospho-D-glyceroyl phosphate + NADH + H+ (R01061, EC 1.2.1.12). Catalysed by glyceraldehyde 3-phosphate dehydrogenase (phosphorylating): Cphy_2229, Cphy_2876.
3) 3-Phospho-D-glyceroyl phosphate <=> 3-Phospho-D-glycerate. ATP + 3-Phospho-D-glycerate <=> ADP + 3-Phospho-D-glyceroyl phosphate (R01512, EC 2.7.2.3). Catalysed by phosphoglycerate kinase: Cphy_2875.
4) 3-Phospho-D-glycerate <=> 2-Phospho-D-glycerate. 2-Phospho-D-glycerate <=> 3-Phospho-D-glycerate (R01518, EC 5.4.2.11, 5.4.2.12). Catalysed by 2,3-bisphosphoglycerate-dependent phosphoglycerate mutase: Cphy_2651, Cphy_3303; 2,3-bisphosphoglycerate-independent phosphoglycerate mutase: Cphy_2868.
5) 2-Phospho-D-glycerate <=> Phosphoenolpyruvate. 2-Phospho-D-glycerate <=> Phosphoenolpyruvate + H2O (R00658, EC 4.2.1.11). Catalysed by enolase 1/2/3: Cphy_3001.
6) Phosphoenolpyruvate => Pyruvate. ATP + Pyruvate <=> ADP + Phosphoenolpyruvate (R00200, EC 2.7.1.40). Catalysed by pyruvate kinase: Cphy_0741, Cphy_2900.

Ornithine biosynthesis, glutamate => ornithine (module M00028, complete in this genome)
1) L-Glutamate => N-Acetyl-L-glutamate. Acetyl-CoA + L-Glutamate <=> CoA + N-Acetyl-L-glutamate (R00259, EC 2.3.1.1). Catalysed by glutamate N-acetyltransferase / amino-acid N-acetyltransferase: Cphy_1949.
2) N-Acetyl-L-glutamate => N-Acetyl-L-glutamate 5-phosphate. ATP + N-Acetyl-L-glutamate <=> ADP + N-Acetyl-L-glutamate 5-phosphate (R02649, EC 2.7.2.8). Catalysed by acetylglutamate kinase: Cphy_1950.
3) N-Acetyl-L-glutamate 5-phosphate => N-Acetyl-L-glutamate 5-semialdehyde. N-Acetyl-L-glutamate 5-semialdehyde + Orthophosphate + NADP+ <=> N-Acetyl-L-glutamate 5-phosphate + NADPH + H+ (R03443, EC 1.2.1.38). Catalysed by N-acetyl-gamma-glutamyl-phosphate reductase: Cphy_1948.
4) N-Acetyl-L-glutamate 5-semialdehyde => N-Acetylornithine. N-Acetylornithine + 2-Oxoglutarate <=> N-Acetyl-L-glutamate 5-semialdehyde + L-Glutamate (R02283, EC 2.6.1.11). Catalysed by acetylornithine/N-succinyldiaminopimelate aminotransferase: Cphy_1951.
5) N-Acetylornithine => L-Ornithine. N-Acetylornithine + L-Glutamate <=> L-Ornithine + N-Acetyl-L-glutamate (R02282, EC 2.3.1.35). Catalysed by glutamate N-acetyltransferase / amino-acid N-acetyltransferase: Cphy_1949.

Pentose phosphate pathway, non-oxidative phase, fructose-6P => ribose-5P (module M00007, complete in this genome)
1) D-Fructose 6-phosphate + D-Glyceraldehyde 3-phosphate <=> D-Erythrose 4-phosphate + D-Xylulose 5-phosphate (R01067, EC 2.2.1.1). Catalysed by transketolase: Cphy_0014.
2) D-Erythrose 4-phosphate + D-Fructose 6-phosphate <=> Sedoheptulose 7-phosphate + D-Glyceraldehyde 3-phosphate. Sedoheptulose 7-phosphate + D-Glyceraldehyde 3-phosphate <=> D-Erythrose 4-phosphate + D-Fructose 6-phosphate (R08575, EC 2.2.1.2). Catalysed by transaldolase: Cphy_0013.
3) Sedoheptulose 7-phosphate + D-Glyceraldehyde 3-phosphate <=> D-Ribose 5-phosphate + D-Xylulose 5-phosphate (R01641, EC 2.2.1.1). Catalysed by transketolase: Cphy_0014.
4) D-Xylulose 5-phosphate <=> D-Ribulose 5-phosphate. D-Ribulose 5-phosphate <=> D-Xylulose 5-phosphate (R01529, EC 5.1.3.1). Catalysed by ribulose-phosphate 3-epimerase: Cphy_2484.
5) D-Ribulose 5-phosphate <=> D-Ribose 5-phosphate. D-Ribose 5-phosphate <=> D-Ribulose 5-phosphate (R01056, EC 5.3.1.6). Catalysed by ribose 5-phosphate isomerase B: Cphy_3745.

Proline biosynthesis, glutamate => proline (module M00015, complete in this genome)
1) L-Glutamate => L-Glutamyl 5-phosphate. ATP + L-Glutamate <=> ADP + L-Glutamyl 5-phosphate (R00239, EC 2.7.2.11). Catalysed by glutamate 5-kinase: Cphy_2603.
2) L-Glutamyl 5-phosphate => L-Glutamate 5-semialdehyde. L-Glutamate 5-semialdehyde + Orthophosphate + NADP+ <=> L-Glutamyl 5-phosphate + NADPH + H+ (R03313, EC 1.2.1.41). Catalysed by glutamate-5-semialdehyde dehydrogenase: Cphy_2600.
3) L-Glutamate 5-semialdehyde => (S)-1-Pyrroline-5-carboxylate. L-Glutamate 5-semialdehyde <=> (S)-1-Pyrroline-5-carboxylate + H2O (R03314). Non-enzymatic.
4) (S)-1-Pyrroline-5-carboxylate => L-Proline. L-Proline + NADP+ <=> (S)-1-Pyrroline-5-carboxylate + NADPH + H+ (R01251, EC 1.5.1.2). Catalysed by pyrroline-5-carboxylate reductase: Cphy_2914, Cphy_3151.

Arginine biosynthesis, ornithine => arginine (module M00844, complete in this genome)
1) Carbamoyl phosphate + L-Ornithine => L-Citrulline. Carbamoyl phosphate + L-Ornithine <=> Orthophosphate + L-Citrulline (R01398, EC 2.1.3.3). Catalysed by ornithine carbamoyltransferase: Cphy_0421.
2) L-Citrulline + L-Aspartate => N-(L-Arginino)succinate. ATP + L-Citrulline + L-Aspartate <=> AMP + Diphosphate + N-(L-Arginino)succinate (R01954, EC 6.3.4.5). Catalysed by argininosuccinate synthase: Cphy_1931.
3) N-(L-Arginino)succinate => L-Arginine + Fumarate. N-(L-Arginino)succinate <=> Fumarate + L-Arginine (R01086, EC 4.3.2.1). Catalysed by argininosuccinate lyase: Cphy_3006.

Cysteine biosynthesis, serine => cysteine (module M00021, complete in this genome)
1) L-Serine => O-Acetyl-L-serine. L-Serine + Acetyl-CoA <=> O-Acetyl-L-serine + CoA (R00586, EC 2.3.1.30). Catalysed by serine O-acetyltransferase: Cphy_3325.
2) O-Acetyl-L-serine + Hydrogen sulfide => L-Cysteine. O-Acetyl-L-serine + Hydrogen sulfide <=> L-Cysteine + Acetate (R00897, EC 2.5.1.47). Catalysed by cysteine synthase: Cphy_0011, Cphy_1228.

Methionine biosynthesis, aspartate => homoserine => methionine (module M00017, partly present)
1) L-Aspartate => 4-Phospho-L-aspartate. Reaction R00480 (Cphy_2352, Cphy_3600), as in step 1 of module M00527.
2) 4-Phospho-L-aspartate => L-Aspartate 4-semialdehyde. Reaction R02291 (Cphy_0426), as in step 2 of module M00527.
3) L-Aspartate 4-semialdehyde => L-Homoserine. L-Homoserine + NAD+ <=> L-Aspartate 4-semialdehyde + NADH + H+ (R01773, EC 1.1.1.3). Catalysed by homoserine dehydrogenase: Cphy_3603. Alternatively: L-Homoserine + NADP+ <=> L-Aspartate 4-semialdehyde + NADPH + H+ (R01775, EC 1.1.1.3). Catalysed by homoserine dehydrogenase: Cphy_3603.
4) L-Homoserine => O-Succinyl-L-homoserine. Succinyl-CoA + L-Homoserine <=> CoA + O-Succinyl-L-homoserine (R01777, EC 2.3.1.46). Catalysed by homoserine O-succinyltransferase/O-acetyltransferase: Cphy_2925.
5) O-Succinyl-L-homoserine => L-Cystathionine. Reaction R03260. No gene is listed for this step.
6) From the product of step 3: L-Homoserine => O-Phospho-L-homoserine. Reaction R01771. No gene is listed for this step.
7) O-Phospho-L-homoserine => L-Cystathionine. Reaction R13363. No gene is listed for this step.
8) L-Cystathionine => L-Homocysteine. L-Cystathionine + H2O <=> L-Homocysteine + Ammonia + Pyruvate (R01286, EC 4.4.1.13). Catalysed by cysteine-S-conjugate beta-lyase: Cphy_1227; cysteine-S-conjugate beta-lyase: Cphy_0455.
9) L-Homocysteine => L-Methionine. 5-Methyltetrahydrofolate + L-Homocysteine <=> Tetrahydrofolate + L-Methionine (R00946, EC 2.1.1.13). Catalysed by 5-methyltetrahydrofolate--homocysteine methyltransferase: Cphy_3258.

Shikimate pathway, phosphoenolpyruvate + erythrose-4P => chorismate (module M00022, partly present)
1) Phosphoenolpyruvate + D-Erythrose 4-phosphate => 2-Dehydro-3-deoxy-D-arabino-heptonate 7-phosphate. Phosphoenolpyruvate + D-Erythrose 4-phosphate + H2O <=> 2-Dehydro-3-deoxy-D-arabino-heptonate 7-phosphate + Orthophosphate (R01826, EC 2.5.1.54). Catalysed by 3-deoxy-7-phosphoheptulonate synthase: Cphy_2592; 3-deoxy-7-phosphoheptulonate synthase: Cphy_2538.
2) 2-Dehydro-3-deoxy-D-arabino-heptonate 7-phosphate => 3-Dehydroquinate. 2-Dehydro-3-deoxy-D-arabino-heptonate 7-phosphate <=> 3-Dehydroquinate + Orthophosphate (R03083, EC 4.2.3.4). Catalysed by 3-dehydroquinate synthase: Cphy_2358.
3) 3-Dehydroquinate => 3-Dehydroshikimate. 3-Dehydroquinate <=> 3-Dehydroshikimate + H2O (R03084, EC 4.2.1.10). Catalysed by 3-dehydroquinate dehydratase II: Cphy_2531.
4) 3-Dehydroshikimate => Shikimate. Reaction R02413. No gene is listed for this step.
5) Shikimate => Shikimate 3-phosphate. ATP + Shikimate <=> ADP + Shikimate 3-phosphate (R02412, EC 2.7.1.71). Catalysed by shikimate kinase: Cphy_2532, Cphy_3880.
6) Shikimate 3-phosphate => 5-O-(1-Carboxyvinyl)-3-phosphoshikimate. Phosphoenolpyruvate + Shikimate 3-phosphate <=> Orthophosphate + 5-O-(1-Carboxyvinyl)-3-phosphoshikimate (R03460, EC 2.5.1.19). Catalysed by 3-phosphoshikimate 1-carboxyvinyltransferase: Cphy_2540.
7) 5-O-(1-Carboxyvinyl)-3-phosphoshikimate => Chorismate. 5-O-(1-Carboxyvinyl)-3-phosphoshikimate <=> Chorismate + Orthophosphate (R01714, EC 4.2.3.5). Catalysed by chorismate synthase: Cphy_3093.

Phenylalanine biosynthesis, chorismate => phenylpyruvate => phenylalanine (module M00024, partly present)
1) Chorismate <=> Prephenate (R01715, EC 5.4.99.5). Catalysed by chorismate mutase: Cphy_3604; chorismate mutase / prephenate dehydratase: Cphy_1345.
2) Prephenate => Phenylpyruvate. Prephenate <=> Phenylpyruvate + H2O + CO2 (R01373, EC 4.2.1.51). Catalysed by chorismate mutase / prephenate dehydratase: Cphy_1345.
3) Phenylpyruvate => L-Phenylalanine. L-Phenylalanine + 2-Oxoglutarate <=> Phenylpyruvate + L-Glutamate (R00694, EC 2.6.1.1, 2.6.1.9). Catalysed by histidinol-phosphate aminotransferase: Cphy_3529; aspartate aminotransferase: Cphy_3530.

Tyrosine biosynthesis, chorismate => HPP => tyrosine (module M00025, partly present)
1) Chorismate => Prephenate. Reaction R01715 (Cphy_3604, Cphy_1345), as in step 1 of module M00024.
2) Prephenate => 3-(4-Hydroxyphenyl)pyruvate. Prephenate + NAD+ <=> 3-(4-Hydroxyphenyl)pyruvate + CO2 + NADH + H+ (R01728, EC 1.3.1.12). Catalysed by prephenate dehydrogenase: Cphy_2539.
3) 3-(4-Hydroxyphenyl)pyruvate => L-Tyrosine. L-Tyrosine + 2-Oxoglutarate <=> 3-(4-Hydroxyphenyl)pyruvate + L-Glutamate (R00734, EC 2.6.1.1, 2.6.1.9). Catalysed by histidinol-phosphate aminotransferase: Cphy_3529; aspartate aminotransferase: Cphy_3530.

Isoleucine biosynthesis, pyruvate => 2-oxobutanoate (module M00535, partly present)
1) Pyruvate => (R)-2-Methylmalate. Reaction R07399. No gene is listed for this step.
2) (R)-2-Methylmalate => 2-Methylmaleate. (R)-2-Methylmalate <=> 2-Methylmaleate + H2O (R03896, EC 4.2.1.35). Catalysed by 3-isopropylmalate/(R)-2-methylmalate dehydratase large subunit: Cphy_3356; 3-isopropylmalate/(R)-2-methylmalate dehydratase small subunit: Cphy_3355.
3) 2-Methylmaleate => D-erythro-3-Methylmalate. 2-Methylmaleate + H2O <=> D-erythro-3-Methylmalate (R03898, EC 4.2.1.35). Catalysed by 3-isopropylmalate/(R)-2-methylmalate dehydratase large subunit: Cphy_3356; 3-isopropylmalate/(R)-2-methylmalate dehydratase small subunit: Cphy_3355.
4) D-erythro-3-Methylmalate => 2-Oxobutanoate. 2-Oxobutanoate + CO2 + NADH + H+ <=> D-erythro-3-Methylmalate + NAD+ (R00994, EC 1.1.1.85). Catalysed by 3-isopropylmalate dehydrogenase: Cphy_3358.

Cysteine biosynthesis, methionine => cysteine (module M00609, partly present)
1) L-Methionine => S-Adenosyl-L-methionine. Orthophosphate + Diphosphate + S-Adenosyl-L-methionine <=> ATP + L-Methionine + H2O (R00177, EC 2.5.1.6). Catalysed by S-adenosylmethionine synthetase: Cphy_3874.
2) S-Adenosyl-L-methionine => S-Adenosyl-L-homocysteine. Reaction R10404. No gene is listed for this step.
3) S-Adenosyl-L-homocysteine => S-Ribosyl-L-homocysteine. S-Adenosyl-L-homocysteine + H2O <=> S-Ribosyl-L-homocysteine + Adenine (R00194, EC 3.2.2.9). Catalysed by adenosylhomocysteine nucleosidase: Cphy_3729.
4) S-Ribosyl-L-homocysteine => L-Homocysteine. S-Ribosyl-L-homocysteine <=> (S)-4,5-Dihydroxypentane-2,3-dione + L-Homocysteine (R01291, EC 4.4.1.21). Catalysed by S-ribosylhomocysteine lyase: Cphy_0889.
5) L-Homocysteine => L-Cystathionine. Reaction R10305. No gene is listed for this step.
6) L-Cystathionine => L-Cysteine. Reaction R01001. No gene is listed for this step.

Serine biosynthesis, glycerate-3P => serine (module M00020, partly present)
1) 3-Phospho-D-glycerate <=> 3-Phosphonooxypyruvate. 3-Phospho-D-glycerate + NAD+ <=> 3-Phosphonooxypyruvate + NADH + H+ (R01513, EC 1.1.1.95). Catalysed by D-3-phosphoglycerate dehydrogenase / 2-oxoglutarate reductase: Cphy_1465, Cphy_3382.
2) 3-Phosphonooxypyruvate <=> O-Phospho-L-serine. O-Phospho-L-serine + 2-Oxoglutarate <=> 3-Phosphonooxypyruvate + L-Glutamate (R04173, EC 2.6.1.52). Catalysed by phosphoserine aminotransferase: Cphy_3383.
3) O-Phospho-L-serine => L-Serine. Reaction R00582. No gene is listed for this step.

Formaldehyde assimilation, ribulose monophosphate pathway (module M00345, partly present)
1) D-Ribulose 5-phosphate + Formaldehyde <=> D-arabino-Hex-3-ulose 6-phosphate. Reaction R05338. No gene is listed for this step.
2) D-arabino-Hex-3-ulose 6-phosphate <=> D-Fructose 6-phosphate. Reaction R05339. No gene is listed for this step.
3) D-Fructose 6-phosphate <=> D-Fructose 1,6-bisphosphate. ATP + D-Fructose 6-phosphate <=> ADP + D-Fructose 1,6-bisphosphate (R00756, EC 2.7.1.11). Catalysed by 6-phosphofructokinase 1: Cphy_0336; ATP-dependent phosphofructokinase / diphosphate-dependent phosphofructokinase: Cphy_3345.
4) D-Fructose 1,6-bisphosphate <=> D-Glyceraldehyde 3-phosphate. D-Fructose 1,6-bisphosphate <=> Glycerone phosphate + D-Glyceraldehyde 3-phosphate (R01068, EC 4.1.2.13). Catalysed by fructose-bisphosphate aldolase, class II: Cphy_3683.

Citrate cycle, first carbon oxidation, oxaloacetate => 2-oxoglutarate (module M00010, partly present)
1) Oxaloacetate + Acetyl-CoA => Citrate. Citrate + CoA <=> Acetyl-CoA + H2O + Oxaloacetate (R00351, EC 2.3.3.3, 2.3.3.5). Catalysed by 2-methylcitrate synthase: Cphy_3834; citrate (Re)-synthase: Cphy_3097.
2) Citrate => Isocitrate. Reaction R01325 then R01900 or R01324. No gene is listed for this step.
3) Isocitrate => 2-Oxoglutarate. Isocitrate + NAD+ <=> 2-Oxoglutarate + CO2 + NADH + H+ (R00709, EC 1.1.1.41). Catalysed by isocitrate dehydrogenase (NAD+): Cphy_3096.

Further reactions
N-Succinyl-2-L-amino-6-oxoheptanedioate => N-Succinyl-LL-2,6-diaminoheptanedioate. N-Succinyl-LL-2,6-diaminoheptanedioate + 2-Oxoglutarate <=> N-Succinyl-2-L-amino-6-oxoheptanedioate + L-Glutamate (R04475, EC 2.6.1.17). Catalysed by acetylornithine/N-succinyldiaminopimelate aminotransferase: Cphy_1951.
L-2-Amino-6-oxoheptanedioate => meso-2,6-Diaminoheptanedioate. meso-2,6-Diaminoheptanedioate + NADP+ + H2O <=> L-2-Amino-6-oxoheptanedioate + Ammonia + NADPH + H+ (R02755, EC 1.4.1.16). Catalysed by diaminopimelate dehydrogenase: Cphy_2659.
L-Threonine => 2-Oxobutanoate. L-Threonine <=> 2-Oxobutanoate + Ammonia (R00996, EC 4.3.1.19). Catalysed by threonine dehydratase: Cphy_2441.
O-Phospho-L-homoserine => L-Threonine. O-Phospho-L-homoserine + H2O <=> L-Threonine + Orthophosphate (R01466, EC 4.2.3.1). Catalysed by threonine synthase: Cphy_3511.
L-Arogenate => L-Phenylalanine. L-Arogenate <=> L-Phenylalanine + H2O + CO2 (R00691, EC 4.2.1.51). Catalysed by chorismate mutase / prephenate dehydratase: Cphy_1345.
D-Ribose 5-phosphate => 5-Phospho-alpha-D-ribose 1-diphosphate. ATP + D-Ribose 5-phosphate <=> AMP + 5-Phospho-alpha-D-ribose 1-diphosphate (R01049, EC 2.7.6.1). Catalysed by ribose-phosphate pyrophosphokinase: Cphy_0104, Cphy_2395.
3-Methyl-2-oxobutanoic acid => alpha-Isopropylmalate. alpha-Isopropylmalate + CoA <=> Acetyl-CoA + 3-Methyl-2-oxobutanoic acid + H2O (R01213, EC 2.3.3.13). Catalysed by 2-isopropylmalate synthase: Cphy_3171, Cphy_3548.
alpha-Isopropylmalate => (2R,3S)-3-Isopropylmalate. (2R,3S)-3-Isopropylmalate <=> alpha-Isopropylmalate (R10170, EC 4.2.1.33). Catalysed by 3-isopropylmalate/(R)-2-methylmalate dehydratase large subunit: Cphy_3356; 3-isopropylmalate/(R)-2-methylmalate dehydratase small subunit: Cphy_3355.
(2R,3S)-3-Isopropylmalate => 4-Methyl-2-oxopentanoate. (2R,3S)-3-Isopropylmalate + NAD+ <=> 4-Methyl-2-oxopentanoate + CO2 + NADH + H+ (R10052, EC 1.1.1.85). Catalysed by 3-isopropylmalate dehydrogenase: Cphy_3358.
L-Aspartate <=> Oxaloacetate. L-Aspartate + 2-Oxoglutarate <=> Oxaloacetate + L-Glutamate (R00355, EC 2.6.1.1). Catalysed by aspartate aminotransferase: Cphy_3530.
L-Aspartate => L-Asparagine. ATP + L-Aspartate + Ammonia <=> AMP + Diphosphate + L-Asparagine (R00483, EC 6.3.1.1). Catalysed by aspartate--ammonia ligase: Cphy_3449.
L-Aspartate => L-Asparagine. ATP + L-Aspartate + L-Glutamine + H2O <=> AMP + Diphosphate + L-Asparagine + L-Glutamate (R00578, EC 6.3.5.4). Catalysed by asparagine synthase (glutamine-hydrolysing): Cphy_2936.
L-Glutamate => L-Glutamine. ATP + L-Glutamate + Ammonia <=> ADP + Orthophosphate + L-Glutamine (R00253, EC 6.3.1.2). Catalysed by glutamine synthetase: Cphy_0628, Cphy_3374.
L-Glutamine => L-Glutamate. 2 L-Glutamate + NADP+ <=> L-Glutamine + 2-Oxoglutarate + NADPH + H+ (R00114, EC 1.4.1.13). Catalysed by glutamate synthase (NADPH) small chain: Cphy_2934, Cphy_3412.
L-Threonine <=> Glycine. L-Threonine <=> Glycine + Acetaldehyde (R00751, EC 4.1.2.48). Catalysed by threonine aldolase: Cphy_2181.
Glycine <=> L-Serine. 5,10-Methylenetetrahydrofolate + Glycine + H2O <=> Tetrahydrofolate + L-Serine (R00945, EC 2.1.2.1). Catalysed by glycine hydroxymethyltransferase: Cphy_3274.
L-Serine => Pyruvate. L-Serine <=> Pyruvate + Ammonia (R00220, EC 4.3.1.17, 4.3.1.19). Catalysed by L-serine dehydratase: Cphy_1459, Cphy_1460, Cphy_3112; threonine dehydratase: Cphy_2441.
(S)-1-Pyrroline-5-carboxylate => L-Proline. L-Proline + NAD+ <=> (S)-1-Pyrroline-5-carboxylate + NADH + H+ (R01248, EC 1.5.1.2). Catalysed by pyrroline-5-carboxylate reductase: Cphy_2914, Cphy_3151.
O-Phospho-L-serine => L-Cysteine. O-Phospho-L-serine + Hydrogen sulfide <=> L-Cysteine + Orthophosphate (R07274, EC 2.5.1.47). Catalysed by cysteine synthase: Cphy_0011, Cphy_1228.
L-Histidinol => L-Histidine. L-Histidinol + 2 NAD+ + H2O <=> L-Histidine + 2 NADH + 2 H+ (R01158, EC 1.1.1.23). Catalysed by histidinol dehydrogenase: Cphy_2785.
L-Leucine <=> 4-Methyl-2-oxopentanoate. L-Leucine + 2-Oxoglutarate <=> 4-Methyl-2-oxopentanoate + L-Glutamate (R01090, EC 2.6.1.42). Catalysed by branched-chain amino acid aminotransferase: Cphy_0537.

Modules complete in this genome
Lysine biosynthesis, DAP dehydrogenase pathway, aspartate => lysine (M00526)
Lysine biosynthesis, DAP aminotransferase pathway, aspartate => lysine (M00527)
Valine/isoleucine biosynthesis, pyruvate => valine / 2-oxobutanoate => isoleucine (M00019)
Cysteine biosynthesis, serine => cysteine (M00021)
Tryptophan biosynthesis, chorismate => tryptophan (M00023)
Histidine biosynthesis, PRPP => histidine (M00026)
Ornithine biosynthesis, glutamate => ornithine (M00028)
Glycolysis, core module involving three-carbon compounds (M00002)
PRPP biosynthesis, ribose-5P => PRPP (M00005)
Pentose phosphate pathway, non-oxidative phase, fructose-6P => ribose-5P (M00007)
Proline biosynthesis, glutamate => proline (M00015)
Isoleucine biosynthesis, threonine => 2-oxobutanoate => isoleucine (M00570)
Leucine biosynthesis, 2-oxoisovalerate => 2-oxoisocaproate (M00432)
Arginine biosynthesis, ornithine => arginine (M00844)
